Tyrosine metabolism in Sanguibacteroides justesenii
Subsystem of 1547597.7 (emmamglass/ProbioticsAndWomensHealth), a genome-scale metabolic model of Sanguibacteroides justesenii. It holds 3 reactions and 2 genes.
The model file names no subsystems; reactions are grouped by the subsystem or pathway that their identifiers have in BiGG, VMH, KEGG or MetaCyc, so a group may be only a fragment of its pathway.
Identifiers like pet:PEIBARAKI_6861 are KEGG genes, often of other species, which seem to stand in for this genome's matching genes.

1. 3-Fumarylpyruvate Fumarylhydrolase (rxn00801_c), EC 3.7.1.-, 3.7.1.20, 3.7.1.5
   3-Fumarylpyruvate + H2O => Pyruvate + H+ + Fumarate  (cytosol)
   Genes: pet:PEIBARAKI_6861

2. rxn01203 (rxn01203_c), EC 4.1.2.-
   4-Oxobutanoate + Pyruvate <=> 2,4-Dihydroxyhept-2-enedioate  (cytosol)
   Genes: mar:MAE_37250

3. 4-Hydroxyphenylpyruvate:oxygen oxidoreductase (decarboxylating) (rxn00033_c), EC 1.2.3.13
   2 p-hydroxyphenylpyruvate + O2 => 2 4-Hydroxyphenylacetate + 2 CO2  (cytosol)